JB_bin_5_pep (JianfengLiu1/Biohydrogen_GEMs_iMeta): Amino Acid Metabolism
Organism: an organism or community that the file does not name
23 reactions and 1 gene.
The model file names no subsystems; reactions are grouped by the subsystem or pathway that their identifiers have in BiGG, VMH, KEGG or MetaCyc, so a group may be only a fragment of its pathway.

1. Aminopeptidase
   Gly asn L + H2O <=> L-Asparagine + Glycine  (cytosol)

2. Aminopeptidase
   Gly asp L + H2O <=> L-Aspartate + Glycine  (cytosol)

3. Aminopeptidase
   Ala L asp L + H2O <=> L-Alanine + L-Aspartate  (cytosol)

4. Aminopeptidase
   Ala-Gln + H2O <=> L-Alanine + L-Glutamine  (cytosol)

5. Aminopeptidase
   H2O + H+ + Met L ala L C8H16N2O3S <=> L-Alanine + L-Methionine  (cytosol)

6. Aminopeptidase
   Ala-L-Thr-L + H2O <=> L-Alanine + L-Threonine  (cytosol)

7. Aminopeptidase
   L-alanylglycine + H2O <=> L-Alanine + Glycine  (cytosol)

8. Aminopeptidase
   Ala L glu L + H2O <=> L-Alanine + L-Glutamate  (cytosol)

9. Aminopeptidase
   Ala-Leu + H2O <=> L-Alanine + L-Leucine  (cytosol)

10. Aminopeptidase
   Ala-His + H2O <=> L-Alanine + L-Histidine  (cytosol)

11. Gly-Leu aminopeptidase
   Gly-Leu + H2O <=> Glycine + L-Leucine + H+  (cytosol)

12. Aminopeptidase
   Gly-Gln + H2O <=> L-Glutamine + Glycine  (cytosol)

13. Aminopeptidase
   Gly glu L + H2O <=> L-Glutamate + Glycine  (cytosol)

14. Aminopeptidase
   Gly-Met + H2O <=> Glycine + L-Methionine  (cytosol)

15. Gly-Cys aminopeptidase
   Gly-Cys + H2O <=> L-Cysteine + Glycine + H+  (cytosol)

16. Gly-Phe aminopeptidase
   Gly-Phe + H2O <=> Glycine + L-Phenylalanine + H+  (cytosol)

17. Gly-Try aminopeptidase
   Gly-Tyr + H2O <=> Glycine + L-Tyrosine + H+  (cytosol)

18. Aminopeptidase
   Gly pro L C7H12N2O3 + H2O => Glycine + H+ + L-Proline  (cytosol)

19. Aminopeptidase
   H2O + Lysine-glutamine-glycine tripeptide => L-Glutamate + Glycine + L-Lysine  (cytosol)

20. Aminopeptidase
   Glycine-glycine-glutamine tripeptide + H2O => L-Glutamine + 2 Glycine  (cytosol)

21. Aminopeptidase
   H2O + Serine-glutamine-glycine tripeptide => L-Glutamate + Glycine + L-Serine  (cytosol)

22. 3-dehydroquinate synthase
   2-Dehydro-3-deoxy-D-arabino-heptonate 7-phosphate => 3-Dehydroquinate + Phosphate  (cytosol)
   Genes: JB_bin_5_GM000944

23. Homoserine kinase
   ATP + L-Homoserine => ADP + O-Phospho-L-homoserine + H+  (cytosol)